Glutathione metabolism in Enterococcus faecium 9830565 4
Subsystem of AGORA2 Enterococcus faecium 9830565 4, a genome-scale metabolic model of Enterococcus faecium 9830565 4, version 2.01. It holds 5 reactions and 6 genes.

1. Alanyl Aminopeptidase (Cys-Gly) (AMPTASECG), EC 3.4.11.1, 3.4.11.2, 3.4.11.23, 3.4.13.-, 3.4.13.18
   L-cysteinylglycine + H2O -> L-cysteine + Glycine  (cytosol)
   Genes: SGS_RS08530 or SGS_RS08295 or SGS_RS07195

2. Gamma-Glutamylcysteine Synthetase (GLUCYS), EC 6.3.2.2
   ATP + L-cysteine + L-glutamate -> ADP + gamma-L-Glutamyl-L-cysteine + H+ + phosphate  (cytosol)
   Genes: SGS_RS04545

3. Glutathione Synthetase (GTHS), EC 6.3.2.3
   ATP + gamma-L-Glutamyl-L-cysteine + Glycine -> ADP + Reduced glutathione + H+ + phosphate  (cytosol)
   Genes: SGS_RS04545

4. Glutathione Peroxidase (GTHP), EC 1.11.1.9
   2 Reduced glutathione + Hydrogen peroxide -> Oxidized glutathione + 2 H2O  (cytosol)
   Genes: SGS_RS09190

5. glutathione disulfide reductase (GTHRD), EC 1.8.1.7
   2 Reduced glutathione + NADP+ <-> Oxidized glutathione + H+ + NADPH  (cytosol)
   Genes: SGS_RS03910

Genes: SGS_RS08530, SGS_RS08295, SGS_RS07195, SGS_RS04545, SGS_RS09190, SGS_RS03910